One subsystem of AGORA2 Shigella sonnei 3233 85, a genome-scale metabolic model of Shigella sonnei 3233 85, version 2.01: 18 reactions and 19 genes.

1. L-aspartate oxidase, EC 1.4.3.16
   L-aspartate + H2O + O2 → Hydrogen peroxide + Ammonium + Oxaloacetate  (cytosol)
   Genes: BD79_RS13845 or BD79_RS09035
   MetaNetX MNXR81763

2. L-aspartate oxidase, EC 1.4.3.16
   L-aspartate + Fumarate → H+ + Iminoaspartate + Succinate  (cytosol)

3. quinolinate synthase, EC 4.1.99.-
   Dihydroxyacetone phosphate + Iminoaspartate → 2 H2O + phosphate + quinolinate(2-)  (cytosol)
   Genes: 766163.3.750.peg or 766163.3.753.peg
   MetaNetX MNXR84092

4. Nicotinate-Nucleotide Diphosphorylase (Carboxylating), EC 2.4.2.19
   2 H+ + 5-Phospho-alpha-D-ribose 1-diphosphate + quinolinate(2-) → CO2 + Nicotinate D-ribonucleotide + Diphosphate  (cytosol)
   Genes: 766163.3.103.peg
   Rhea 12736; KEGG R03348; MetaNetX MNXR101980

5. Nicotinate-Nucleotide Adenylyltransferase, EC 2.7.7.1, 2.7.7.18
   ATP + H+ + Nicotinate D-ribonucleotide → Deamino-NAD+ + Diphosphate  (cytosol)
   Genes: 766163.3.648.peg
   Rhea 22863; KEGG R03005; MetaNetX MNXR101978

6. NAD synthase (nh3), EC 6.3.1.5, 6.3.5.1
   ATP + Deamino-NAD+ + Ammonium → AMP + H+ + NAD+ + Diphosphate  (cytosol)
   Genes: 766163.3.1504.peg
   Rhea 21191; KEGG R00189; MetaNetX MNXR101897

7. Nicotinate-nucleotide dimethylbenzimidazole phosphoribosyltransferase, EC 2.4.2.21
   5,6-Dimethylbenzimidazole + Nicotinate D-ribonucleotide → N1-(5-Phospho-alpha-D-ribosyl)-5,6-dimethylbenzimidazole + H+ + Nicotinate  (cytosol)
   Genes: BD79_RS12225
   MetaNetX MNXR3837

8. NAPRTase, EC 2.4.2.11
   H+ + Nicotinate + 5-Phospho-alpha-D-ribose 1-diphosphate → Nicotinate D-ribonucleotide + Diphosphate  (cytosol)
   Genes: BD79_RS17740
   MetaNetX MNXR101910

9. Nicotinate D-Ribonucleotide Phosphohydrolase, EC 3.1.3.-, 3.1.3.5
   H2O + Nicotinate D-ribonucleotide → Nicotinate D-ribonucleoside + phosphate  (cytosol)
   Genes: BD79_RS19890
   Rhea 30938; KEGG R03346; MetaNetX MNXR102027

10. nucleotide phosphatase, EC 2.4.2.1
   H+ + Nicotinate + alpha-D-Ribose 1-phosphate ⇌ Nicotinate D-ribonucleoside + phosphate  (cytosol)
   Genes: BD79_RS00240
   MetaNetX MNXR3856

11. L-aspartate oxidase, EC 1.4.3.16
   L-aspartate + O2 → Hydrogen peroxide + H+ + Iminoaspartate  (cytosol)
   Genes: 766163.3.1934.peg or 766163.3.3053.peg
   MetaNetX MNXR81767

12. NAD Kinase, EC 2.7.1.23
   ATP + NAD+ → ADP + H+ + NADP+  (cytosol)
   Genes: BD79_RS08805
   Rhea 18632; KEGG R00104; MetaNetX MNXR101882

13. NAD kinase (dTTP), EC 2.7.1.23
   dTTP + NAD+ → dTDP + H+ + NADP+  (cytosol)
   Genes: BD79_RS08805
   MetaNetX MNXR94325

14. nicotinamide-nucleotide adenylyltransferase, EC 2.7.7.1, 2.7.7.18
   ATP + H+ + NMN → NAD+ + Diphosphate  (cytosol)
   Genes: BD79_RS00210
   Rhea 21363; KEGG R00137; MetaNetX MNXR95841

15. NMN phosphatase, EC 3.1.3.2
   ADP + H+ + NMN → ATP + N-Ribosylnicotinamide  (cytosol)
   Genes: BD79_RS00210
   MetaNetX MNXR4644

16. Purine-Nucleoside Phosphorylase, EC 2.4.2.-, 2.4.2.1
   phosphate + N-Ribosylnicotinamide ⇌ H+ + Nicotinamide + alpha-D-Ribose 1-phosphate  (cytosol)
   Genes: BD79_RS00240
   KEGG R02294; MetaNetX MNXR103048

17. nicotinamidase, EC 3.5.1.19
   H2O + Nicotinamide → Nicotinate + Ammonium  (cytosol)
   Genes: BD79_RS15840
   MetaNetX MNXR83458

18. NAD(P) transhydrogenase (B-specific), EC 1.6.1.1
   NAD+ + NADPH ⇌ NADH + NADP+  (cytosol)
   Genes: BD79_RS02235 or BD79_RS14790 or BD79_RS14785
   MetaNetX MNXR3771

Subsystem: NAD metabolism